Ruminiclostridium_9 (cgj-tang/MAMBO_MCMC_run): Starch and sucrose metabolism
Organism: Acetivibrio thermocellus DSM 2360
5 reactions and 7 genes.
The model file names no subsystems; reactions are grouped by the subsystem or pathway that their identifiers have in BiGG, VMH, KEGG or MetaCyc, so a group may be only a fragment of its pathway.

1. ATP alpha D glucose 1 phosphate adenylyltransferase (rxn00695_c0), EC 2.7.7.27
   ATP + Glucose-1-phosphate ⇌ PPi + ADPglucose  (cytosol_0)
   Genes: (fig|572545.3.peg.598) and (fig|572545.3.peg.599)

2. cellobiose glucohydrolase (rxn00020_c0), EC 3.2.1.21
   H2O + CELB → 2 beta-D-Glucose  (cytosol_0)
   Genes: (fig|572545.3.peg.2961) or (fig|572545.3.peg.2960) or (fig|572545.3.peg.1503)

3. 3 phospho D glyceroyl phosphate alpha D glucose 1 phosphate 6 phosphotransferase (rxn01215_c0), EC 2.7.1.106
   H+ + Glucose-1-phosphate + 1,3-Bisphospho-D-glycerate ⇌ 3-Phosphoglycerate + alpha-D-glucose-1,6-biphosphate  (cytosol_0)
   Genes: fig|572545.3.peg.1508

4. CTP alpha D glucose 1 phosphate cytidylyltransferase (rxn00702_c0), EC 2.7.7.33
   CTP + Glucose-1-phosphate ⇌ PPi + CDP-glucose  (cytosol_0)
   Genes: fig|572545.3.peg.2055

5. cellobiose glucohydrolase (rxn00222_c0), EC 3.2.1.21, 3.2.1.74
   H2O + CELB → 2 D-Glucose  (cytosol_0)
   Genes: (fig|572545.3.peg.2960) or (fig|572545.3.peg.2961) or (fig|572545.3.peg.1503)